Organism: Rattus norvegicus
Category: Metabolic

## Steps
1. NADH + Dihydroxyacetone phosphate + Hydrogen Ion => NAD + Glycerol 3-phosphate; catalyst: Glycerol-3-phosphate dehydrogenase [NAD(+)], cytoplasmic (Gpd1l)
2. Octanoyl-CoA + Glycerol 3-phosphate => Coenzyme A + LPA(8:0/0:0); catalyst: Glycerol-3-phosphate acyltransferase 2, mitochondrial (Gpat2)
3. Transport: LPA(8:0/0:0) [Mitochondrial Outer Membrane] => LPA(8:0/0:0) [Endoplasmic Reticulum Membrane]
4. LPA(8:0/0:0) + Palmityl-CoA => Coenzyme A + PA(8:0/16:0); catalyst: 1-acylglycerol-3-phosphate O-acyltransferase 1
5. Water + PA(8:0/16:0) => DG(8:0/16:0/0:0) + Phosphate; catalyst: Lipin 2
6. Isoheptadecanoyl-CoA + DG(8:0/16:0/0:0) => Coenzyme A + TG(8:0/16:0/i-17:0); catalyst: Diacylglycerol O-acyltransferase (Dgat1)

## Linked pathways
Glycolysis via Dihydroxyacetone phosphate

## Proteins
Glycerol-3-phosphate dehydrogenase [NAD(+)] (Gpd1l, D3ZAP9); Glycerol-3-phosphate acyltransferase 2, mitochondrial (Gpat2, D3ZI76); 1-acylglycerol-3-phosphate O-acyltransferase 1; Lipin 2; Diacylglycerol O-acyltransferase 1 (Dgat1, Q9ERM3)

## Metabolites
Coenzyme A; DG(8:0/16:0/0:0); Dihydroxyacetone phosphate; Glycerol 3-phosphate; Hydrogen Ion; Isoheptadecanoyl-CoA; LPA(8:0/0:0); NAD; NADH; Octanoyl-CoA; PA(8:0/16:0); Palmityl-CoA; Phosphate; TG(8:0/16:0/i-17:0); Water

## Description
A triglyceride (TG, triacylglycerol, TAG, or triacylglyceride) is an ester derived from glycerol and three fatty acids. Triglycerides are the main constituents of body fat in humans and other animals, as well as vegetable fat. They are also present in the blood to enable the bidirectional transference of adipose fat and blood glucose from the liver, and are a major component of human skin oils (Wikipedia). De novo biosynthesis of triglycerides is also known as the phosphatidic acid pathway, and it is mainly associated with the liver and adipose tissue. All membrane-localized enzymes are coloured dark green in the image. First, dihydroxyacetone phosphate (or glycerone phosphate) from glycolysis is used by the cytosolic enzyme glycerol-3-phosphate dehydrogenase [NAD(+)] to synthesize sn-glycerol 3-phosphate. Second, the mitochondrial outer membrane enzyme glycerol-3-phosphate acyltransferase esterifies an acyl-group to the sn-1 position of sn-glycerol 3-phosphate to form 1-acyl-sn-glycerol 3-phosphate (lysophosphatidic acid or LPA). The next three steps are localized to the endoplasmic reticulum membrane. The enzyme 1-acyl-sn-glycerol-3-phosphate acyltransferase converts LPA into phosphatidic acid (1,2-diacyl-sn-glycerol 3-phosphate) by esterifying an acyl-group to the sn-2 position of the glycerol backbone. Next, magnesium-dependent phosphatidate phosphatase catalyzes the conversion of phosphatidic acid into diacylglycerol. Last, the enzyme diacylglycerol O-acyltransferase synthesizes triacylglycerol from diacylglycerol and a fatty acyl-CoA.

Pathway: De Novo Triacylglycerol Biosynthesis TG(8:0/16:0/i-17:0) (SMP0106437, PW107478)